A KEGG organism pathway
Organism: Pseudoalteromonas translucida TAC125 (Prokaryotes > Bacteria > other Gammaproteobacteria > Pseudoalteromonas)
Derived from the reference map by orthology, which does not show that the pathway is active here.

[Reactions]
1-Hydroxymethylnaphthalene => 1-Naphthaldehyde. 1-Hydroxymethylnaphthalene + NAD+ <=> 1-Naphthaldehyde + NADH + H+ (R06917, EC 1.1.1.1). Catalysed by S-(hydroxymethyl)glutathione dehydrogenase / alcohol dehydrogenase: adhC (PSHAa2213), adhC (PSHAa1386); alcohol dehydrogenase, propanol-preferring: adhP (PSHAb0511).
(2-Naphthyl)methanol => 2-Naphthaldehyde. (2-Naphthyl)methanol + NAD+ <=> 2-Naphthaldehyde + NADH + H+ (R06927, EC 1.1.1.1). Catalysed by S-(hydroxymethyl)glutathione dehydrogenase / alcohol dehydrogenase: adhC; alcohol dehydrogenase, propanol-preferring: adhP.

The pathway described above: Naphthalene degradation - Pseudoalteromonas translucida TAC125
KEGG pathway pha00626
Class: Metabolism > Xenobiotics biodegradation and metabolism
